A KEGG organism pathway
Organism: Streptococcus pseudoporcinus (Prokaryotes > Bacteria > Bacilli > Streptococcus)
Derived from the reference map by orthology, which does not show that the pathway is active here.

[Reaction sequence 1]
1. D-Fructose 6-phosphate + D-Glyceraldehyde 3-phosphate <=> D-Erythrose 4-phosphate + D-Xylulose 5-phosphate (R01067, EC 2.2.1.1). Catalysed by transketolase: tkt (NCTC13786_01606).
2. D-Erythrose 4-phosphate + D-Fructose 6-phosphate <=> Sedoheptulose 7-phosphate + D-Glyceraldehyde 3-phosphate. Sedoheptulose 7-phosphate + D-Glyceraldehyde 3-phosphate <=> D-Erythrose 4-phosphate + D-Fructose 6-phosphate (R08575, EC 2.2.1.2). Catalysed by transaldolase: tal_1 (NCTC13786_00882), mipB (NCTC13786_01019), tal_2 (NCTC13786_01605).
3. Sedoheptulose 7-phosphate + D-Glyceraldehyde 3-phosphate <=> D-Ribose 5-phosphate + D-Xylulose 5-phosphate (R01641, EC 2.2.1.1). Catalysed by transketolase: tkt.
4. D-Xylulose 5-phosphate <=> D-Ribulose 5-phosphate. D-Ribulose 5-phosphate <=> D-Xylulose 5-phosphate (R01529, EC 5.1.3.1). Catalysed by ribulose-phosphate 3-epimerase: rpe (NCTC13786_01414).
5. D-Ribulose 5-phosphate <=> D-Ribose 5-phosphate. D-Ribose 5-phosphate <=> D-Ribulose 5-phosphate (R01056, EC 5.3.1.6). Catalysed by ribose 5-phosphate isomerase A: rpiA (NCTC13786_00358).

[Reaction sequence 2]
1. Ascorbate <=> L-Ascorbate 6-phosphate. Protein N(pi)-phospho-L-histidine + Ascorbate <=> Protein histidine + L-Ascorbate 6-phosphate (R07671, EC 2.7.1.194). Catalysed by ascorbate PTS system EIIA or EIIAB component: ulaC_1 (NCTC13786_00885), ulaC_2 (NCTC13786_01318); ascorbate PTS system EIIB component: ulaB_1 (NCTC13786_00884), ulaB_2 (NCTC13786_01317); ascorbate PTS system EIIC component: ulaA_1 (NCTC13786_00883), ulaA_2 (NCTC13786_01316).
2. L-Ascorbate 6-phosphate <=> 3-Dehydro-L-gulonate 6-phosphate. L-Ascorbate 6-phosphate + H2O <=> 3-Dehydro-L-gulonate 6-phosphate (R07677, EC 3.1.1.-). Catalysed by L-ascorbate 6-phosphate lactonase: ulaG (NCTC13786_01330).
3. 3-Dehydro-L-gulonate 6-phosphate <=> L-Xylulose 5-phosphate. 3-Dehydro-L-gulonate 6-phosphate + H+ <=> L-Xylulose 5-phosphate + CO2 (R07125, EC 4.1.1.85). Catalysed by 3-dehydro-L-gulonate-6-phosphate decarboxylase: ulaD_1 (NCTC13786_01319).
4. L-Xylulose 5-phosphate <=> L-Ribulose 5-phosphate. L-Ribulose 5-phosphate <=> L-Xylulose 5-phosphate (R03244, EC 5.1.3.22). Catalysed by L-ribulose-5-phosphate 3-epimerase: ulaD_2 (NCTC13786_01320).
5. L-Ribulose 5-phosphate <=> D-Xylulose 5-phosphate (R05850, EC 5.1.3.4). Catalysed by L-ribulose-5-phosphate 4-epimerase: araD (NCTC13786_01321).

[Reaction sequence 3]
1. Acetyl-CoA <=> Acetyl phosphate. Acetyl-CoA + Orthophosphate <=> CoA + Acetyl phosphate (R00230, EC 2.3.1.8). Catalysed by phosphate acetyltransferase: pta_1 (NCTC13786_00177).
2. Acetyl phosphate <=> Acetate. ATP + Acetate <=> ADP + Acetyl phosphate (R00315, EC 2.7.2.1). Catalysed by acetate kinase: ackA (NCTC13786_01058).

[Reaction sequence 4 (genes listed for only part of it)]
1. CO2 + D-Ribulose 1,5-bisphosphate <=> 3-Phospho-D-glycerate. Reaction R00024. No gene is listed for this step.
2. 3-Phospho-D-glycerate <=> 3-Phospho-D-glyceroyl phosphate. ATP + 3-Phospho-D-glycerate <=> ADP + 3-Phospho-D-glyceroyl phosphate (R01512, EC 2.7.2.3). Catalysed by phosphoglycerate kinase: pgk (NCTC13786_01425).
3. 3-Phospho-D-glyceroyl phosphate <=> D-Glyceraldehyde 3-phosphate. D-Glyceraldehyde 3-phosphate + Orthophosphate + NAD+ <=> 3-Phospho-D-glyceroyl phosphate + NADH + H+ (R01061, EC 1.2.1.12). Catalysed by glyceraldehyde 3-phosphate dehydrogenase (phosphorylating): gapA (NCTC13786_01423).
4. D-Glyceraldehyde 3-phosphate <=> Glycerone phosphate (R01015, EC 5.3.1.1). Catalysed by triosephosphate isomerase (TIM): NCTC13786_01004, tpiA (NCTC13786_01916).
5. D-Glyceraldehyde 3-phosphate + Glycerone phosphate <=> D-Fructose 1,6-bisphosphate. D-Fructose 1,6-bisphosphate <=> Glycerone phosphate + D-Glyceraldehyde 3-phosphate (R01068, EC 4.1.2.13). Catalysed by fructose-bisphosphate aldolase, class II: fba_1 (NCTC13786_00837), fba_2 (NCTC13786_01005).
6. D-Fructose 1,6-bisphosphate <=> D-Fructose 6-phosphate. D-Fructose 1,6-bisphosphate + H2O <=> D-Fructose 6-phosphate + Orthophosphate (R00762, EC 3.1.3.11). Catalysed by fructose-1,6-bisphosphatase III: fbp (NCTC13786_01931).
7. D-Fructose 6-phosphate + D-Glyceraldehyde 3-phosphate <=> D-Erythrose 4-phosphate + D-Xylulose 5-phosphate. Reaction R01067 (tkt), as in step 1 of reaction sequence 1.
8. D-Erythrose 4-phosphate + Glycerone phosphate <=> Sedoheptulose 1,7-bisphosphate. Sedoheptulose 1,7-bisphosphate <=> Glycerone phosphate + D-Erythrose 4-phosphate (R01829, EC 4.1.2.13). Catalysed by fructose-bisphosphate aldolase, class II: fba_1, fba_2.
9. From the product of step 7: D-Erythrose 4-phosphate + D-Fructose 6-phosphate <=> Sedoheptulose 7-phosphate + D-Glyceraldehyde 3-phosphate. Reaction R08575 (tal_1, mipB, tal_2), as in step 2 of reaction sequence 1.
10. From the product of step 8: Sedoheptulose 1,7-bisphosphate <=> Sedoheptulose 7-phosphate. Reaction R01845. No gene is listed for this step.
11. Sedoheptulose 7-phosphate + D-Glyceraldehyde 3-phosphate <=> D-Ribose 5-phosphate + D-Xylulose 5-phosphate. Reaction R01641 (tkt), as in step 3 of reaction sequence 1.
12. D-Ribose 5-phosphate <=> D-Ribulose 5-phosphate. Reaction R01056 (rpiA), as in step 5 of reaction sequence 1.
13. From the product of step 11: D-Xylulose 5-phosphate <=> D-Ribulose 5-phosphate. Reaction R01529 (rpe), as in step 4 of reaction sequence 1.
14. D-Ribulose 5-phosphate <=> D-Ribulose 1,5-bisphosphate. Reaction R01523. No gene is listed for this step.

[Reaction sequence 5 (genes listed for only part of it)]
1. beta-D-Glucose 6-phosphate <=> D-Glucono-1,5-lactone 6-phosphate. Reaction R02736 or R10907. No gene is listed for this step.
2. D-Glucono-1,5-lactone 6-phosphate <=> 6-Phospho-D-gluconate. D-Glucono-1,5-lactone 6-phosphate + H2O <=> 6-Phospho-D-gluconate (R02035, EC 3.1.1.31). Catalysed by 6-phosphogluconolactonase: NCTC13786_00443.
3. 6-Phospho-D-gluconate <=> D-Ribulose 5-phosphate. Reaction R01528 or R10221. No gene is listed for this step.
4. D-Ribulose 5-phosphate <=> D-Xylulose 5-phosphate. Reaction R01529 (rpe), as in step 4 of reaction sequence 1.
5. From the product of step 3: D-Ribulose 5-phosphate <=> D-Ribose 5-phosphate. Reaction R01056 (rpiA), as in step 5 of reaction sequence 1.
6. D-Ribose 5-phosphate + D-Xylulose 5-phosphate <=> Sedoheptulose 7-phosphate + D-Glyceraldehyde 3-phosphate. Reaction R01641 (tkt), as in step 3 of reaction sequence 1.
7. Sedoheptulose 7-phosphate + D-Glyceraldehyde 3-phosphate <=> D-Erythrose 4-phosphate + D-Fructose 6-phosphate. Reaction R08575 (tal_1, mipB, tal_2), as in step 2 of reaction sequence 1.
8. D-Erythrose 4-phosphate + D-Xylulose 5-phosphate <=> D-Fructose 6-phosphate + D-Glyceraldehyde 3-phosphate. Reaction R01067 (tkt), as in step 1 of reaction sequence 1.
9. D-Fructose 6-phosphate <=> alpha-D-Glucose 6-phosphate. alpha-D-Glucose 6-phosphate <=> D-Fructose 6-phosphate (R13199, EC 5.3.1.9). Catalysed by glucose-6-phosphate isomerase: pgi (NCTC13786_01345).
10. alpha-D-Glucose 6-phosphate <=> beta-D-Glucose 6-phosphate (R02739, EC 5.3.1.9). Catalysed by glucose-6-phosphate isomerase: pgi.

[Reaction sequence 6 (genes listed for only part of it)]
1. D-Gluconic acid <=> 2-Dehydro-3-deoxy-D-gluconate. Reaction R01538. No gene is listed for this step.
2. 2-Dehydro-3-deoxy-D-gluconate <=> 2-Dehydro-3-deoxy-6-phospho-D-gluconate. ATP + 2-Dehydro-3-deoxy-D-gluconate <=> ADP + 2-Dehydro-3-deoxy-6-phospho-D-gluconate (R01541, EC 2.7.1.45). Catalysed by 2-dehydro-3-deoxygluconokinase: iolC (NCTC13786_00629).
3. 2-Dehydro-3-deoxy-6-phospho-D-gluconate <=> D-Glyceraldehyde 3-phosphate + Pyruvate (R05605, EC 4.1.2.14). Catalysed by 2-dehydro-3-deoxyphosphogluconate aldolase / (4S)-4-hydroxy-2-oxoglutarate aldolase: dgoA (NCTC13786_00626).
4. D-Glyceraldehyde 3-phosphate <=> 3-Phospho-D-glyceroyl phosphate. Reaction R01061 (gapA), as in step 3 of reaction sequence 4.
5. 3-Phospho-D-glyceroyl phosphate <=> 3-Phospho-D-glycerate. Reaction R01512 (pgk), as in step 2 of reaction sequence 4.

[Reaction sequence 7 (genes listed for only part of it)]
1. Phosphoenolpyruvate <=> Oxaloacetate. Orthophosphate + Oxaloacetate <=> H2O + Phosphoenolpyruvate + CO2 (R00345, EC 4.1.1.31). Catalysed by phosphoenolpyruvate carboxylase: ppc (NCTC13786_01913).
2. Oxaloacetate <=> L-Aspartate. Reaction R00355. No gene is listed for this step.
3. L-Aspartate <=> Oxaloacetate. Reaction R00355. No gene is listed for this step.
4. Oxaloacetate <=> Phosphoenolpyruvate. ATP + Oxaloacetate <=> ADP + Phosphoenolpyruvate + CO2 (R00341, EC 4.1.1.49). Catalysed by phosphoenolpyruvate carboxykinase (ATP): pckA (NCTC13786_01466).

[Further reactions]
- Acetyl-CoA <=> Malonyl-CoA. ATP + Acetyl-CoA + HCO3- <=> ADP + Orthophosphate + Malonyl-CoA (R00742, EC 6.4.1.2). Catalysed by acetyl-CoA carboxylase, biotin carboxylase subunit: accC (NCTC13786_01547); acetyl-CoA carboxylase carboxyl transferase subunit alpha: accA (NCTC13786_01549); acetyl-CoA carboxylase carboxyl transferase subunit beta: accD (NCTC13786_01548); acetyl-CoA carboxylase biotin carboxyl carrier protein: fabE (NCTC13786_01545).
- 2-Hydroxymuconate <=> gamma-Oxalocrotonate (R03966, EC 5.3.2.6). Catalysed by 4-oxalocrotonate tautomerase: xylH (NCTC13786_00188).
- Acetaldehyde <=> Acetyl-CoA. Acetaldehyde + CoA + NAD+ <=> Acetyl-CoA + NADH + H+ (R00228, EC 1.2.1.10). Catalysed by acetaldehyde dehydrogenase / alcohol dehydrogenase: adhE (NCTC13786_01139).
- 2-Hydroxy-5-methyl-cis,cis-muconate <=> 2-Oxo-5-methyl-cis-muconate (R05389, EC 5.3.2.6). Catalysed by 4-oxalocrotonate tautomerase: xylH.
- Pyruvate <=> Phosphoenolpyruvate. ATP + Pyruvate + Orthophosphate <=> AMP + Phosphoenolpyruvate + Diphosphate (R00206, EC 2.7.9.1). Catalysed by pyruvate, orthophosphate dikinase: ppdK (NCTC13786_01521).
- 2-Oxoglutarate <=> L-Glutamate. L-Glutamate + NADP+ + H2O <=> 2-Oxoglutarate + Ammonia + NADPH + H+ (R00248, EC 1.4.1.4). Catalysed by glutamate dehydrogenase (NADP+): gdh (NCTC13786_02070).
- 5-Oxopentanoate <=> Glutarate. 5-Oxopentanoate + NAD+ + H2O <=> Glutarate + NADH + H+ (R02401, EC 1.2.1.20). Catalysed by succinate-semialdehyde dehydrogenase / glutarate-semialdehyde dehydrogenase: gabD1 (NCTC13786_00364).
- Glycine <=> L-Serine. 5,10-Methylenetetrahydrofolate + Glycine + H2O <=> Tetrahydrofolate + L-Serine (R00945, EC 2.1.2.1). Catalysed by glycine hydroxymethyltransferase: glyA (NCTC13786_00193).
- 2-Phospho-D-glycerate <=> Phosphoenolpyruvate. 2-Phospho-D-glycerate <=> Phosphoenolpyruvate + H2O (R00658, EC 4.2.1.11). Catalysed by enolase 1/2/3: eno (NCTC13786_01972).
- (3S)-3-Hydroxyadipyl-CoA <=> 3-Oxoadipyl-CoA. (3S)-3-Hydroxyadipyl-CoA + NAD+ <=> 3-Oxoadipyl-CoA + NADH + H+ (R06941, EC 1.1.1.157). Catalysed by 3-hydroxybutyryl-CoA dehydrogenase: paaH (NCTC13786_01518).
- Formate + Tetrahydrofolate <=> 10-Formyltetrahydrofolate. Tetrahydrofolate + Formate + ATP <=> ADP + Orthophosphate + 10-Formyltetrahydrofolate (R00943, EC 6.3.4.3). Catalysed by formate--tetrahydrofolate ligase: fhs1 (NCTC13786_00248), fhs (NCTC13786_01896).
- 10-Formyltetrahydrofolate <=> 5,10-Methenyltetrahydrofolate. 5,10-Methenyltetrahydrofolate + H2O <=> 10-Formyltetrahydrofolate + H+ (R01655, EC 3.5.4.9). Catalysed by methylenetetrahydrofolate dehydrogenase (NADP+) / methenyltetrahydrofolate cyclohydrolase: folD (NCTC13786_00694).
- 5,10-Methenyltetrahydrofolate <=> 5,10-Methylenetetrahydrofolate. 5,10-Methylenetetrahydrofolate + NADP+ <=> 5,10-Methenyltetrahydrofolate + NADPH (R01220, EC 1.5.1.5). Catalysed by methylenetetrahydrofolate dehydrogenase (NADP+) / methenyltetrahydrofolate cyclohydrolase: folD.
- Coenzyme F420-0 <=> Coenzyme F420-1. Coenzyme F420-0 + GTP + L-Glutamate <=> Coenzyme F420-1 + GDP + Orthophosphate (R09399, EC 6.3.2.31). Catalysed by coenzyme F420-0:L-glutamate ligase / coenzyme F420-1:gamma-L-glutamate ligase: NCTC13786_00130.
- Coenzyme F420-1 <=> Coenzyme F420. Coenzyme F420-1 + GTP + L-Glutamate <=> Coenzyme F420 + GDP + Orthophosphate (R09400, EC 6.3.2.34). Catalysed by coenzyme F420-0:L-glutamate ligase / coenzyme F420-1:gamma-L-glutamate ligase: NCTC13786_00130.
- L-Aspartate <=> 4-Phospho-L-aspartate. ATP + L-Aspartate <=> ADP + 4-Phospho-L-aspartate (R00480, EC 2.7.2.4). Catalysed by aspartate kinase: thrA (NCTC13786_00853).
- 4-Phospho-L-aspartate <=> L-Aspartate 4-semialdehyde. L-Aspartate 4-semialdehyde + Orthophosphate + NADP+ <=> 4-Phospho-L-aspartate + NADPH + H+ (R02291, EC 1.2.1.11). Catalysed by aspartate-semialdehyde dehydrogenase: asd (NCTC13786_00245).
- D-Galacturonate <=> D-Tagaturonate (R01983, EC 5.3.1.12). Catalysed by glucuronate isomerase: uxaC (NCTC13786_00625).
- D-Fructose 6-phosphate <=> D-Fructose 1,6-bisphosphate. ATP + D-Fructose 6-phosphate <=> ADP + D-Fructose 1,6-bisphosphate (R00756, EC 2.7.1.11). Catalysed by 6-phosphofructokinase 1: pfkA (NCTC13786_00309).
- Pyruvate <=> Phosphoenolpyruvate. ATP + Pyruvate <=> ADP + Phosphoenolpyruvate (R00200, EC 2.7.1.40). Catalysed by pyruvate kinase: pyk (NCTC13786_00308).
- Pyruvate <=> Acetyl-CoA. Pyruvate + CoA + NAD+ <=> Acetyl-CoA + CO2 + NADH + H+ (R00209, EC 1.2.1.104). Catalysed by pyruvate dehydrogenase E1 component subunit alpha: acoA_1 (NCTC13786_00412), acoA_2 (NCTC13786_00836); pyruvate dehydrogenase E1 component subunit beta: bfmBAB (NCTC13786_00411), pdhB (NCTC13786_00835); dihydrolipoyl dehydrogenase: NCTC13786_00409, lpdA (NCTC13786_00833); pyruvate dehydrogenase E2 component (dihydrolipoyllysine-residue acetyltransferase): pdhC (NCTC13786_00410), acoC (NCTC13786_00834).
- Pyruvate <=> Acetyl-CoA. Acetyl-CoA + Formate <=> CoA + Pyruvate (R00212, EC 2.3.1.54). Catalysed by formate C-acetyltransferase: pfl (NCTC13786_01476).
- Succinate semialdehyde <=> Succinate. Succinate semialdehyde + NAD+ + H2O <=> Succinate + NADH + H+ (R00713, EC 1.2.1.16). Catalysed by succinate-semialdehyde dehydrogenase / glutarate-semialdehyde dehydrogenase: gabD1.
- Succinate semialdehyde <=> Succinate. Succinate semialdehyde + NADP+ + H2O <=> Succinate + NADPH + H+ (R00714, EC 1.2.1.16, 1.2.1.79). Catalysed by succinate-semialdehyde dehydrogenase / glutarate-semialdehyde dehydrogenase: gabD1.
- (S)-3-Hydroxybutanoyl-CoA <=> Acetoacetyl-CoA. (S)-3-Hydroxybutanoyl-CoA + NADP+ <=> Acetoacetyl-CoA + NADPH + H+ (R01976, EC 1.1.1.157). Catalysed by 3-hydroxybutyryl-CoA dehydrogenase: paaH.
- 2-Oxoglutarate <=> Succinyl-CoA. 2-Oxoglutarate + CoA + NAD+ <=> Succinyl-CoA + CO2 + NADH + H+ (R08549, EC 1.2.1.105). Catalysed by dihydrolipoyl dehydrogenase: NCTC13786_00409, lpdA.
- 3-Phospho-D-glycerate <=> 3-Phosphonooxypyruvate. 3-Phospho-D-glycerate + NAD+ <=> 3-Phosphonooxypyruvate + NADH + H+ (R01513, EC 1.1.1.95). Catalysed by D-3-phosphoglycerate dehydrogenase / 2-oxoglutarate reductase: serA (NCTC13786_01753).
- D-Glyceraldehyde 3-phosphate <=> 3-Phospho-D-glycerate. D-Glyceraldehyde 3-phosphate + NADP+ + H2O <=> 3-Phospho-D-glycerate + NADPH + H+ (R01058, EC 1.2.1.9). Catalysed by glyceraldehyde-3-phosphate dehydrogenase (NADP+): gapN (NCTC13786_00641).
- D-Ribose 5-phosphate <=> 5-Phospho-alpha-D-ribose 1-diphosphate. ATP + D-Ribose 5-phosphate <=> AMP + 5-Phospho-alpha-D-ribose 1-diphosphate (R01049, EC 2.7.6.1). Catalysed by ribose-phosphate pyrophosphokinase: prs (NCTC13786_01154).
- Glutaconyl-1-CoA <=> Crotonoyl-CoA. Glutaconyl-1-CoA <=> Crotonoyl-CoA + CO2 (R03028, EC 1.3.8.6, 7.2.4.5). Catalysed by carboxybiotin decarboxylase: oadB (NCTC13786_01459); glutaconyl-CoA/methylmalonyl-CoA decarboxylase subunit gamma: gcdC (NCTC13786_01458).
- L-Serine <=> O-Acetyl-L-serine. L-Serine + Acetyl-CoA <=> O-Acetyl-L-serine + CoA (R00586, EC 2.3.1.30). Catalysed by serine O-acetyltransferase: cysE (NCTC13786_00879).
- Hydrogen sulfide + O-Acetyl-L-serine <=> Acetate + L-Cysteine. O-Acetyl-L-serine + Hydrogen sulfide <=> L-Cysteine + Acetate (R00897, EC 2.5.1.47). Catalysed by cysteine synthase: cysM (NCTC13786_01648).
- L-Serine <=> 5,10-Methylenetetrahydromethanopterin. L-Serine + 5,6,7,8-Tetrahydromethanopterin <=> 5,10-Methylenetetrahydromethanopterin + Glycine + H2O (R09099, EC 2.1.2.1). Catalysed by glycine hydroxymethyltransferase: glyA.
- 2-Phospho-D-glycerate <=> 3-Phospho-D-glycerate (R01518, EC 5.4.2.11). Catalysed by 2,3-bisphosphoglycerate-dependent phosphoglycerate mutase: gpmA_1 (NCTC13786_00678), NCTC13786_00958.
- alpha-D-Glucose 6-phosphate <=> beta-D-Fructose 6-phosphate (R02740, EC 5.3.1.9). Catalysed by glucose-6-phosphate isomerase: pgi.
- Ammonia <=> L-Glutamine. ATP + L-Glutamate + Ammonia <=> ADP + Orthophosphate + L-Glutamine (R00253, EC 6.3.1.2). Catalysed by glutamine synthetase: glnA (NCTC13786_01428).
- Acrylic acid <=> Acrylamide. Acrylic acid + Ammonia <=> Acrylamide + H2O (R05551, EC 3.5.1.4). Catalysed by amidase: nylA_1 (NCTC13786_00330), nylA_2 (NCTC13786_00926).
- 3'-Phosphoadenylyl sulfate <=> Adenylyl sulfate. 3'-Phosphoadenylyl sulfate + H2O <=> Adenylyl sulfate + Orthophosphate (R00508, EC 3.1.3.7). Catalysed by bifunctional oligoribonuclease and PAP phosphatase NrnA: nrnA (NCTC13786_01957).
- Carbamoyl phosphate <=> Ammonia + CO2. ATP + Ammonia + HCO3- <=> ADP + Carbamoyl phosphate + H2O (R00150, EC 2.7.2.2). Catalysed by carbamate kinase: arcC1_1 (NCTC13786_00733), arcC1_2 (NCTC13786_01409).
- D-Glucose 1-phosphate <=> UDP-glucose. UTP + D-Glucose 1-phosphate <=> Diphosphate + UDP-glucose (R00289, EC 2.7.7.9). Catalysed by UTP--glucose-1-phosphate uridylyltransferase: hasC (NCTC13786_01354).
- UDP-glucose <=> UDP-glucuronate. UDP-glucose + H2O + 2 NAD+ <=> UDP-glucuronate + 2 NADH + 2 H+ (R00286, EC 1.1.1.22). Catalysed by UDPglucose 6-dehydrogenase: hasB (NCTC13786_00136), hasB2 (NCTC13786_00335).
- O-Phospho-L-serine <=> L-Serine. O-Phospho-L-serine + H2O <=> L-Serine + Orthophosphate (R00582, EC 3.1.3.3). Catalysed by phosphoserine phosphatase: serB (NCTC13786_01970).
- (R)-Lactate <=> Pyruvate. (R)-Lactate + NAD+ <=> Pyruvate + NADH + H+ (R00704, EC 1.1.1.28). Catalysed by D-lactate dehydrogenase: ldhD (NCTC13786_00228).
- Ethanol <=> Acetaldehyde. Ethanol + NAD+ <=> Acetaldehyde + NADH + H+ (R00754, EC 1.1.1.1). Catalysed by acetaldehyde dehydrogenase / alcohol dehydrogenase: adhE; alcohol dehydrogenase, propanol-preferring: adhA (NCTC13786_01083).
- D-Fructose 1-phosphate <=> Glycerone phosphate. D-Fructose 1-phosphate <=> Glycerone phosphate + D-Glyceraldehyde (R02568, EC 4.1.2.13). Catalysed by fructose-bisphosphate aldolase, class II: fba_1, fba_2.
- alpha-D-Glucose <=> beta-D-Glucose (R01602, EC 5.1.3.3). Catalysed by aldose 1-epimerase: galM (NCTC13786_01715).
- beta-D-Glucose <=> beta-D-Glucose 6-phosphate. ATP + beta-D-Glucose <=> ADP + beta-D-Glucose 6-phosphate (R01600, EC 2.7.1.2). Catalysed by glucokinase: glkA (NCTC13786_00713).
- alpha-D-Glucose <=> alpha-D-Glucose 6-phosphate. ATP + alpha-D-Glucose <=> ADP + alpha-D-Glucose 6-phosphate (R01786, EC 2.7.1.2). Catalysed by glucokinase: glkA.
- D-Glucose 1-phosphate <=> alpha-D-Glucose 6-phosphate (R00959, EC 5.4.2.2). Catalysed by phosphoglucomutase: pgcA (NCTC13786_00253).
- Butanal <=> Butanoyl-CoA. Butanal + CoA + NAD+ <=> Butanoyl-CoA + NADH + H+ (R01172, EC 1.2.1.10). Catalysed by acetaldehyde dehydrogenase / alcohol dehydrogenase: adhE.
- Benzoyl phosphate <=> Benzoate. Benzoyl phosphate + H2O <=> Benzoate + Orthophosphate (R01421, EC 3.6.1.7). Catalysed by acylphosphatase: acyP (NCTC13786_01694).
- D-Glucuronate <=> D-Fructuronate (R01482, EC 5.3.1.12). Catalysed by glucuronate isomerase: uxaC.
- L-Homoserine <=> O-Phospho-L-homoserine. ATP + L-Homoserine <=> ADP + O-Phospho-L-homoserine (R01771, EC 2.7.1.39). Catalysed by homoserine kinase: thrB (NCTC13786_00146).
- O-Phospho-L-homoserine <=> L-Threonine. O-Phospho-L-homoserine + H2O <=> L-Threonine + Orthophosphate (R01466, EC 4.2.3.1). Catalysed by threonine synthase: thrC (NCTC13786_01138).
- L-Homoserine <=> L-Aspartate 4-semialdehyde. L-Homoserine + NAD+ <=> L-Aspartate 4-semialdehyde + NADH + H+ (R01773, EC 1.1.1.3). Catalysed by homoserine dehydrogenase: hom (NCTC13786_00145).
- L-Homoserine <=> L-Aspartate 4-semialdehyde. L-Homoserine + NADP+ <=> L-Aspartate 4-semialdehyde + NADPH + H+ (R01775, EC 1.1.1.3). Catalysed by homoserine dehydrogenase: hom.
- (S)-Lactate <=> Pyruvate. (S)-Lactate + NAD+ <=> Pyruvate + NADH + H+ (R00703, EC 1.1.1.27). Catalysed by L-lactate dehydrogenase: ldh (NCTC13786_00198).
- N-Succinyl-LL-2,6-diaminoheptanedioate <=> LL-2,6-Diaminoheptanedioate. N-Succinyl-LL-2,6-diaminoheptanedioate + H2O <=> Succinate + LL-2,6-Diaminoheptanedioate (R02734, EC 3.5.1.18). Catalysed by succinyl-diaminopimelate desuccinylase: dapE_1 (NCTC13786_01084), dapE_2 (NCTC13786_01672).
- D-Fructose <=> D-Fructose 1-phosphate. Protein N(pi)-phospho-L-histidine + D-Fructose <=> Protein histidine + D-Fructose 1-phosphate (R03232, EC 2.7.1.202). Catalysed by fructose PTS system EIIBC or EIIC component: fruA (NCTC13786_02062).
- O-Phospho-L-serine <=> 3-Phosphonooxypyruvate. O-Phospho-L-serine + 2-Oxoglutarate <=> 3-Phosphonooxypyruvate + L-Glutamate (R04173, EC 2.6.1.52). Catalysed by phosphoserine aminotransferase: serC (NCTC13786_01751).
- trans-3-Chloro-2-propene-1-ol <=> trans-3-Chloroallyl aldehyde. trans-3-Chloro-2-propene-1-ol + NAD+ <=> trans-3-Chloroallyl aldehyde + NADH + H+ (R05233, EC 1.1.1.1). Catalysed by acetaldehyde dehydrogenase / alcohol dehydrogenase: adhE; alcohol dehydrogenase, propanol-preferring: adhA.
- cis-3-Chloro-2-propene-1-ol <=> cis-3-Chloroallyl aldehyde. cis-3-Chloro-2-propene-1-ol + NAD+ <=> cis-3-Chloroallyl aldehyde + NADH + H+ (R05234, EC 1.1.1.1). Catalysed by acetaldehyde dehydrogenase / alcohol dehydrogenase: adhE; alcohol dehydrogenase, propanol-preferring: adhA.
- D-Mannonate <=> 2-Dehydro-3-deoxy-D-gluconate. D-Mannonate <=> 2-Dehydro-3-deoxy-D-gluconate + H2O (R05606, EC 4.2.1.8). Catalysed by mannonate dehydratase: uxuA (NCTC13786_00624).
- 1-Hydroxymethylnaphthalene <=> 1-Naphthaldehyde. 1-Hydroxymethylnaphthalene + NAD+ <=> 1-Naphthaldehyde + NADH + H+ (R06917, EC 1.1.1.1). Catalysed by acetaldehyde dehydrogenase / alcohol dehydrogenase: adhE; alcohol dehydrogenase, propanol-preferring: adhA.
- (2-Naphthyl)methanol <=> 2-Naphthaldehyde. (2-Naphthyl)methanol + NAD+ <=> 2-Naphthaldehyde + NADH + H+ (R06927, EC 1.1.1.1). Catalysed by acetaldehyde dehydrogenase / alcohol dehydrogenase: adhE; alcohol dehydrogenase, propanol-preferring: adhA.
- 2-Phenylacetamide <=> Phenylacetic acid. 2-Phenylacetamide + H2O <=> Phenylacetic acid + Ammonia (R02540, EC 3.5.1.4). Catalysed by amidase: nylA_1, nylA_2.
- Benzamide <=> Benzoate. Benzamide + H2O <=> Benzoate + Ammonia (R05590, EC 3.5.1.4). Catalysed by amidase: nylA_1, nylA_2.
- scyllo-Inositol <=> 2,4,6/3,5-Pentahydroxycyclohexanone. scyllo-Inositol + NADP+ <=> 2,4,6/3,5-Pentahydroxycyclohexanone + NADPH + H+ (R09954, EC 1.1.1.-). Catalysed by scyllo-inositol 2-dehydrogenase (NADP+): ydgJ (NCTC13786_01774).

The pathway described above: Microbial metabolism in diverse environments - Streptococcus pseudoporcinus
KEGG pathway spsu01120
Class: Pathway map

[Modules complete in this genome]
- Pentose phosphate pathway, non-oxidative phase, fructose-6P => ribose-5P (M00007)
- Ascorbate degradation, ascorbate => D-xylulose-5P (M00550)
- Phosphate acetyltransferase-acetate kinase pathway, acetyl-CoA => acetate (M00579)
